# Aminobenzoate degradation - Mycobacterium tuberculosis KZN 605
KEGG pathway mtz00627
Organism: Mycobacterium tuberculosis KZN 605 (Prokaryotes > Bacteria > Actinomycetota > Mycobacterium)
Projected from a reference pathway through KEGG orthologs, so not all of it need apply to this organism.
Class: Metabolism > Xenobiotics biodegradation and metabolism

Reactions:
  Benzoyl phosphate => Benzoate. Benzoyl phosphate + H2O <=> Benzoate + Orthophosphate (R01421, EC 3.6.1.7). Catalysed by acylphosphatase: TBXG_001038.
  Hydroxylaminobenzene => 2-Aminophenol. 2-Aminophenol <=> Hydroxylaminobenzene (R05383, EC 5.4.4.1). Catalysed by (hydroxyamino)benzene mutase: TBXG_000881.
  Crotonoyl-CoA => (S)-3-Hydroxybutanoyl-CoA. (S)-3-Hydroxybutanoyl-CoA <=> Crotonoyl-CoA + H2O (R03026, EC 4.2.1.17). Catalysed by enoyl-CoA hydratase: TBXG_002897, TBXG_001474, TBXG_002489, TBXG_000920.
  Thiobenzamide => Thiobenzamide S-oxide. Thiobenzamide + Oxygen + NADPH + H+ <=> Thiobenzamide S-oxide + NADP+ + H2O (R07836, EC 1.14.13.-). Catalysed by monooxygenase: TBXG_003874, TBXG_000876.
  Thiobenzamide S-oxide => Thiobenzamide S,S-dioxide. Thiobenzamide S-oxide + NADPH + H+ + Oxygen <=> Thiobenzamide S,S-dioxide + NADP+ + H2O (R07837, EC 1.14.13.-). Catalysed by monooxygenase: TBXG_003874, TBXG_000876.
  Benzamide => Benzoate. Benzamide + H2O <=> Benzoate + Ammonia (R05590, EC 3.5.1.4). Catalysed by amidase: TBXG_001597, TBXG_002698, TBXG_003198, TBXG_001073, TBXG_003403.
